One subsystem of KBase model GCF_001460635.1, a genome-scale metabolic model of Helicobacter typhlonius: 7 reactions and 9 genes.
The model file names no subsystems; reactions are grouped by the subsystem or pathway that their identifiers have in BiGG, VMH, KEGG or MetaCyc, so a group may be only a fragment of its pathway.

1. Biotin synthase, EC 2.8.1.6
   S-Adenosyl-L-methionine + S + Dethiobiotin => L-Methionine + H+ + BIOT + 5'-Deoxyadenosine  (cytosol)
   Genes: BN2458_RS03985

2. Biotin sulfoxide reductase
   NADH + H+ + d-biotin d-sulfoxide <=> H2O + NAD + BIOT  (cytosol)
   Genes: BN2458_RS01095

3. 2C-methyl-D-erythritol 2,4 cyclodiphosphate dehydratase
   NADH + H+ + 2-C-methyl-D-erythritol2-4-cyclodiphosphate => H2O + NAD + 1-Hydroxy-2-methyl-2-butenyl 4-diphosphate  (cytosol)
   Genes: ispG

4. thiazole phosphate synthesis
   ATP + L-Tyrosine + L-Cysteine + 1-deoxy-D-xylulose5-phosphate => H2O + CO2 + PPi + AMP + L-Alanine + 2 H+ + 4-Methyl-5--2-phosphoethyl-thiazole + 4-Hydroxy-benzylalcohol  (cytosol)
   Genes: BN2458_RS03875 and BN2458_RS02430 and BN2458_RS03615 and BN2458_RS04690 and thiS and BN2458_RS03430

5. S-adenosylmethione:2-demethylmenaquinone methyltransferase
   S-Adenosyl-L-methionine + 2-Demethylmenaquinone 8 => S-Adenosyl-homocysteine + H+ + Menaquinone 8  (cytosol)

6. 4-amino-2-methyl-5-phosphomethylpyrimidine synthetase
   H2O + NAD + AIR => NADH + 2 Formate + 4 H+ + 4-Amino-5-phosphomethyl-2-methylpyrimidine  (cytosol)

7. protoporphyrinogen oxidase (anaerobic), EC 1.3.3.4
   3 Fumarate + ProtoporphyrinogenIX => 3 Succinate + Protoporphyrin  (cytosol)

Genes: BN2458_RS03985, ispG, BN2458_RS03875, BN2458_RS02430, BN2458_RS03615, BN2458_RS04690, thiS, BN2458_RS03430, BN2458_RS01095

Subsystem: Cofactor and Prosthetic Group Biosynthesis